Pathway: Other glycan degradation - Corynebacterium diphtheriae 241
KEGG pathway cdp00511
Organism: Corynebacterium diphtheriae 241 (Prokaryotes > Bacteria > Actinomycetota > Corynebacterium)
Genes are placed on KEGG's reference pathway by orthology. The organism may not use every step.
Class: Metabolism > Glycan biosynthesis and metabolism

Genes
  CD241_0285: hypothetical protein [K01186; EC 3.2.1.18]
  nanH (CD241_0480): sialidase-1 [K01186; EC 3.2.1.18]
